Path2Models BMID000000142000: Novobiocin biosynthesis
Organism: Lactobacillus ruminis (strain ATCC 27782 / RF3)
2 reactions and 4 genes.
The model assigns no subsystems; reactions are grouped by the KEGG pathway of their KEGG reaction, so a group may be only a fragment of its pathway. Arrows are two-way because the pipeline did not curate directions.

1. L-tyrosine:2-oxoglutarate aminotransferase (MNXR32524_i), EC 2.6.1.1, 2.6.1.5, 2.6.1.57, 2.6.1.9
   2-oxoglutarate + L-tyrosine zwitterion ⇌ 3-(4-hydroxyphenyl)pyruvate + L-glutamate  (intracellular)
   Genes: hisC [LRC_06690] or MetaCyc_GJVX_1736_MONOMER

2. Prephenate:NAD+ oxidoreductase(decarboxylating) (MNXR4402_i), EC 1.3.1.12, 1.3.1.43, 1.3.1.52
   prephenate + NAD(+) ⇌ NADH(2-) + CO(2) + 3-(4-hydroxyphenyl)pyruvate  (intracellular)
   Genes: LRC_RS09740 [LRC_18950] or MetaCyc_GJVX_1967_MONOMER

Genes: hisC, MetaCyc_GJVX_1736_MONOMER, LRC_RS09740, MetaCyc_GJVX_1967_MONOMER